One subsystem of AGORA2 Escherichia coli KTE35, a genome-scale metabolic model of Escherichia coli KTE35, version 2.01: 184 reactions and 3 genes.

1. 1-hydroxy S-ibuprofen beta-glucuronidase
   1-hydroxy S-ibuprofen-glucuronide + Water -> 1-hydroxy S-ibuprofen + D-glucuronate + proton  (cytosol)
   Genes: 1169320.3.1807_56.peg

2. 1-OH-midazolam-glucuronide beta-glucuronidase
   1-OH-midazolam-glucuronide + Water -> 1-OH-midazolam + D-glucuronate  (cytosol)
   Genes: 1169320.3.1807_56.peg

3. 2-hydroxy-atorvastatin-acyl-glucuronide beta-glucuronidase
   2-hydroxy-atorvastatin-acyl-glucuronide + Water -> 2-hydroxy-atorvastatin-acid / ortho-hydroxy-atorvastatin acid + D-glucuronate + proton  (cytosol)
   Genes: 1169320.3.1807_56.peg

4. 2-hydroxy-atorvastatin-lactone-glucuronide beta-glucuronidase
   2-hydroxy-atorvastatin-lactone-glucuronide + Water -> 2-hydroxy-atorvastatin-lactone / ortho-hydroxy-atorvastatin lactone + D-glucuronate  (cytosol)
   Genes: 1169320.3.1807_56.peg

5. 2-hydroxy-S-ibuprofen beta-glucuronidase
   2-hydroxy S-ibuprofen-glucuronide + Water -> 2-hydroxy-S-ibuprofen + D-glucuronate + proton  (cytosol)
   Genes: 1169320.3.1807_56.peg

6. 2-Hydroxy Carbamazepine Glucuronide beta-glucuronidase
   2-Hydroxy Carbamazepine Glucuronide + Water -> 2-Hydroxycarbamazepine + D-glucuronate  (cytosol)
   Genes: 1169320.3.1807_56.peg

7. 2-Hydroxymetronidazole Glucuronide beta-glucuronidase
   2-Hydroxymetronidazole Glucuronide + Water -> 2-Hydroxymetronidazole + D-glucuronate  (cytosol)
   Genes: 1169320.3.1807_56.peg

8. 3-hydroxy S-ibuprofen beta-glucuronidase
   3-hydroxy S-ibuprofen-glucuronide + Water -> 3-hydroxy S-ibuprofen + D-glucuronate + proton  (cytosol)
   Genes: 1169320.3.1807_56.peg

9. 3-Hydroxy Carbamazepine Glucuronide beta-glucuronidase
   3-Hydroxy Carbamazepine Glucuronide + Water -> 3-Hydroxycarbamazepine + D-glucuronate  (cytosol)
   Genes: 1169320.3.1807_56.peg

10. 3-Hydroxydesloratadine Glucuronide beta-glucuronidase
   3-Hydroxydesloratadine Glucuronide + Water -> 3-Hydroxydesloratadine + D-glucuronate  (cytosol)
   Genes: 1169320.3.1807_56.peg

11. 3-Hydroxy N-Desethylamiodarone Glucuronide (3-Hydroxy_MDEA_Glc) (M15) beta-glucuronidase
   3-Hydroxy N-Desethylamiodarone Glucuronide (3-Hydroxy_MDEA_Glc) (M15) + Water -> 3-Hydroxy N-Desethylamiodarone (3-Hydroxy_MDEA) (M8) + D-glucuronate  (cytosol)
   Genes: 1169320.3.1807_56.peg

12. 3-Hydroxymorphinan O-Glucuronide beta-glucuronidase
   3-Hydroxymorphinan O-Glucuronide + Water -> 3-Hydroxymorphinan + D-glucuronate  (cytosol)
   Genes: 1169320.3.1807_56.peg

13. 4-Dehydroxytempol 1-O-Glucuronide beta-glucuronidase
   4-Dehydroxytempol 1-O-Glucuronide + Water -> 4-Dehydroxytempol + D-glucuronate + proton  (cytosol)
   Genes: 1169320.3.1807_56.peg

14. 4-OH-midazolam-glucuronide beta-glucuronidase
   4-OH-midazolam-glucuronide + Water -> 4-OH-midazolam + D-glucuronate  (cytosol)
   Genes: 1169320.3.1807_56.peg

15. 4-Hydroxydiclofenac Glucuronide beta-glucuronidase
   4-Hydroxydiclofenac Glucuronide + Water -> 4-Hydroxydiclofenac + D-glucuronate + proton  (cytosol)
   Genes: 1169320.3.1807_56.peg

16. 4-Hydroxybenzyl Ketoprofen Glucuronide beta-glucuronidase
   4-Hydroxybenzyl Ketoprofen Glucuronide + Water -> 4-Hydroxybenzyl Ketoprofen + D-glucuronate + proton  (cytosol)
   Genes: 1169320.3.1807_56.peg

17. 4-Hydroxy Levamisole Glucuronide beta-glucuronidase
   4-Hydroxy Levamisole Glucuronide + Water -> 4-Hydroxy Levamisole (M1) + D-glucuronate  (cytosol)
   Genes: 1169320.3.1807_56.peg

18. 4-Hydroxymethamphetamine Glucuronide beta-glucuronidase
   4-Hydroxymethamphetamine Glucuronide + Water -> 4-Hydroxymethamphetamine + D-glucuronate + proton  (cytosol)
   Genes: 1169320.3.1807_56.peg

19. 4-Hydroxypropranolol Glucuronide beta-glucuronidase
   4-Hydroxypropranolol Glucuronide + Water -> 4-Hydroxypropanolol + D-glucuronate  (cytosol)
   Genes: 1169320.3.1807_56.peg

20. 4-Hydroxy Triazolam Glucuronide beta-glucuronidase
   4-Hydroxy Triazolam Glucuronide + Water -> 4-Hydroxytriazolam + D-glucuronate  (cytosol)
   Genes: 1169320.3.1807_56.peg

21. 4-Hydroxyvoriconazole Glucuronide beta-glucuronidase
   4-Hydroxyvoriconazole Glucuronide + Water -> 4-Hydroxyvoriconazole + D-glucuronate + proton  (cytosol)
   Genes: 1169320.3.1807_56.peg

22. 5-hydroxy-fluvastatin-glucuronide beta-glucuronidase
   5-hydroxy-fluvastatin-glucuronide + Water -> 5-hydroxy-fluvastatin + D-glucuronate  (cytosol)
   Genes: 1169320.3.1807_56.peg

23. 5-Hydroxy-Sulfapyridine-O-Glucuronide beta-glucuronidase
   5-Hydroxy-Sulfapyridine-O-Glucuronide + Water -> 5-Hydroxy-Sulfapyridine + D-glucuronate + proton  (cytosol)
   Genes: 1169320.3.1807_56.peg

24. 6-beta-OH-gliclazide-glucuronide beta-glucuronidase
   6-beta-OH-gliclazide-glucuronide + Water -> 6-beta-OH-gliclazide + D-glucuronate  (cytosol)
   Genes: 1169320.3.1807_56.peg

25. 6-hydroxy-fluvastatin-glucuronide beta-glucuronidase
   6-hydroxy-fluvastatin-glucuronide + Water -> 6-hydroxy-fluvastatin + D-glucuronate  (cytosol)
   Genes: 1169320.3.1807_56.peg

26. 7-beta-OH-gliclazide beta-glucuronidase
   7-beta-OH-gliclazide-glucuronide + Water -> 7-beta-OH-gliclazide + D-glucuronate  (cytosol)
   Genes: 1169320.3.1807_56.peg

27. 7-hydroxy-Efavirenz Glucuronide beta-glucuronidase
   7-hydroxy-Efavirenz Glucuronide + Water -> 7-hydroxy-Efavirenz + D-glucuronate + proton  (cytosol)
   Genes: 1169320.3.1807_56.peg

28. 8 14-Dihydroxyefavirenz Glucuronide beta-glucuronidase
   8,14-Dihydroxyefavirenz Glucuronide + Water -> 8,14-Dihydroxyefavirenz + D-glucuronate + proton  (cytosol)
   Genes: 1169320.3.1807_56.peg

29. 8-hydroxy-Efavirenz Glucuronide beta-glucuronidase
   8-hydroxy-Efavirenz Glucuronide + Water -> 8-hydroxy-Efavirenz + D-glucuronate + proton  (cytosol)
   Genes: 1169320.3.1807_56.peg

30. 5-aminosalicylic acid acetylation
   5-Aminosalicylic Acid (Mesalamine) + Acetyl-CoA -> N-Acetyl-5-Aminosalicylic Acid + Coenzyme A  (cytosol)
   Genes: 1169320.3.1598_48.peg

31. Acetaminophen glucuronide beta-glucuronidase
   Acetaminophen glucuronide + Water -> acetaminophen/ paracetamol + D-glucuronate  (cytosol)
   Genes: 1169320.3.1807_56.peg

32. Acetaminophen Glucuronide beta-glucuronidase
   Acetaminophen Glucuronide + Water -> acetaminophen/ paracetamol + D-glucuronate  (cytosol)
   Genes: 1169320.3.1807_56.peg

33. Acetyl 4-Aminobenzoylglycine Glucuronide beta-glucuronidase
   Acetyl 4-Aminobenzoylglycine Glucuronide + Water -> Acetyl 4-Aminobenzoylglycine + D-glucuronate  (cytosol)
   Genes: 1169320.3.1807_56.peg

34. Glycerone Phosphate Phosphohydrolase (Fostamatinib), periplasmatic
   O2 [periplasm] + R788 (Fostamatinib) [periplasm] -> Carbon dioxide [periplasm] + proton [cytosol] + hydrogenphosphate [cytosol] + R406 [periplasm]

35. 4-Hydroxyalprazolam Glucuronide beta-glucuronidase
   4-Hydroxyalprazolam Glucuronide + Water -> 4-Hydroxyalprazolam + D-glucuronate  (cytosol)
   Genes: 1169320.3.1807_56.peg

36. Alpha-Hydroxyalprazolam Glucuronide beta-glucuronidase
   Alpha-Hydroxyalprazolam Glucuronide + Water -> Alpha-Hydroxyalprazolam + D-glucuronate  (cytosol)
   Genes: 1169320.3.1807_56.peg

37. Desmethylalfentanil Glucuronide (AM14 Glucuronide) beta-glucuronidase
   Desmethylalfentanil Glucuronide (AM14 Glucuronide) + Water -> Desmethylalfentanil (AM14) + D-glucuronate + proton  (cytosol)
   Genes: 1169320.3.1807_56.peg

38. AM1c-glucuronide (cyclosporine) beta-glucuronidase
   AM1c-glucuronide (cyclosporine) + Water -> AM1c (cyclosporine) + D-glucuronate  (cytosol)
   Genes: 1169320.3.1807_56.peg

39. N-(4-Hydroxyphenyl)Propanamide Glucuronide (AM5 Glucuronide) beta-glucuronidase
   N-(4-Hydroxyphenyl)Propanamide Glucuronide (AM5 Glucuronide) + Water -> N-(4-Hydroxyphenyl)Propanamide (AM5) + D-glucuronate + proton  (cytosol)
   Genes: 1169320.3.1807_56.peg

40. Desmethylnoralfentanil Glucuronide (AM6 Glucuronide) beta-glucuronidase
   Desmethylnoralfentanil Glucuronide (AM6 Glucuronide) + Water -> Desmethylnoralfentanil (AM6) + D-glucuronate + proton  (cytosol)
   Genes: 1169320.3.1807_56.peg

41. Carboxylamiodarone Glucuronide (M19) beta-glucuronidase
   Carboxylamiodarone Glucuronide (M19) + Water -> Carboxylamiodarone (M12) + D-glucuronate + proton  (cytosol)
   Genes: 1169320.3.1807_56.peg

42. Amiodarone Glucuronide (M16) beta-glucuronidase
   Amiodarone Glucuronide (M16) + Water -> Amiodarone + D-glucuronate + proton  (cytosol)
   Genes: 1169320.3.1807_56.peg

43. Amantadine M6 Glucuronide beta-glucuronidase
   Amantadine M6 Glucuronide + Water -> Oxidation Product Of M3 M6 + D-glucuronate  (cytosol)
   Genes: 1169320.3.1807_56.peg

44. 4-Aminobenzoylglycine Glucuronide beta-glucuronidase
   4-Aminobenzoylglycine Glucuronide + Water -> 4-Aminobenzoylglycine + D-glucuronate  (cytosol)
   Genes: 1169320.3.1807_56.peg

45. atorvastatin-acyl-glucuronide / G2 beta-glucuronidase
   atorvastatin-acyl-glucuronide / G2 -> atorvastatin-lactone + D-glucuronate  (cytosol)
   Genes: 1169320.3.1807_56.peg

46. atorvastatin-ether-glucuronide -G1 beta-glucuronidase
   atorvastatin-ether-glucuronide -G1 + 2 Water -> atorvastatin-acid + 2 D-glucuronate  (cytosol)
   Genes: 1169320.3.1807_56.peg

47. atorvastatin-lactone-ether-glucuronide / G3 beta-glucuronidase
   atorvastatin-lactone-ether-glucuronide / G3 + Water -> atorvastatin-lactone + D-glucuronate  (cytosol)
   Genes: 1169320.3.1807_56.peg

48. Bis-(P-Hydroxy-Phenyl)-Pyridyl-2-Methane Glucuronide beta-glucuronidase
   Bis-(P-Hydroxy-Phenyl)-Pyridyl-2-Methane Glucuronide + Water -> (Bis-(P-Hydroxyphenyl)-Pyridyl-2-Methane + D-glucuronate + proton  (cytosol)
   Genes: 1169320.3.1807_56.peg

49. BILR M10 beta-glucuronidase
   BILR M10 + Water -> BILR 355 + D-glucuronate + proton  (cytosol)
   Genes: 1169320.3.1807_56.peg

50. BILR M12 beta-glucuronidase
   BILR M12 + Water -> BILR M7 + D-glucuronate + proton  (cytosol)
   Genes: 1169320.3.1807_56.peg

51. BILR M15 beta-glucuronidase
   BILR M15 + Water -> BILR M14 + D-glucuronate + proton  (cytosol)
   Genes: 1169320.3.1807_56.peg

52. BILR M16 beta-glucuronidase
   BILR M16 + Water -> BILR 355 + D-glucuronate + proton  (cytosol)
   Genes: 1169320.3.1807_56.peg

53. Bosentan Glucuronide beta-glucuronidase
   Bosentan Glucuronide + Water -> Bosentan + D-glucuronate + proton  (cytosol)
   Genes: 1169320.3.1807_56.peg

54. Benzoic Acid Glucuronide beta-glucuronidase
   Benzoic Acid Glucuronide + Water -> benzoate + D-glucuronate + proton  (cytosol)
   Genes: 1169320.3.1807_56.peg

55. Chloramphenicol Microbiota nitroreduction, periplasmatic
   Chloramphenicol [periplasm] + proton [cytosol] + Nicotinamide adenine dinucleotide phosphate - reduced [cytosol] <-> Water [cytosol] + Nicotinamide adenine dinucleotide phosphate [cytosol] + Nitrosochloramphenicol [periplasm]

56. S-carboxy ibuprofen beta-glucuronidase
   S-carboxy ibuprofen glucuronide + Water -> S-carboxy ibuprofen + D-glucuronate + proton  (cytosol)
   Genes: 1169320.3.1807_56.peg

57. Carbamazepine Glucuronide beta-glucuronidase
   Carbamazepine Glucuronide + Water -> Carbamazepine + D-glucuronate  (cytosol)
   Genes: 1169320.3.1807_56.peg

58. Cytochrome Cbb3 oxidase (Ubiquinol), periplasmatic
   4 proton [cytosol] + 0.5 O2 [cytosol] + Ubiquinol-8 [cytosol] -> Water [cytosol] + 4 proton [periplasm] + Ubiquinone-8 [cytosol]

59. CD6168 Glucuronide beta-glucuronidase
   CD6168 Glucuronide + Water -> CD6168 + D-glucuronate + 2 proton  (cytosol)
   Genes: 1169320.3.1807_56.peg

60. Chloramphenicol 3-Glucuronide beta-glucuronidase
   Chloramphenicol 3-Glucuronide + Water -> Chloramphenicol + D-glucuronate  (cytosol)
   Genes: 1169320.3.1807_56.peg

61. Carboxycelecoxib Glucuronide beta-glucuronidase
   Carboxycelecoxib Glucuronide + Water -> Carboxycelecoxib + D-glucuronate + proton  (cytosol)
   Genes: 1169320.3.1807_56.peg

62. Celecoxib Glucuronide beta-glucuronidase
   Celecoxib Glucuronide + Water -> Celecoxib + D-glucuronate  (cytosol)
   Genes: 1169320.3.1807_56.peg

63. Clopidogrel Acyl-Beta-D-Glucuronide beta-glucuronidase
   Clopidogrel Acyl-Beta-D-Glucuronide + Water -> Clopidogrel Carboxylic Acid + D-glucuronate  (cytosol)
   Genes: 1169320.3.1807_56.peg

64. cerivastatin-M1-glucuronide beta-glucuronidase
   cerivastatin-M1-glucuronide + Water -> cerivastatin-M1 + D-glucuronate  (cytosol)
   Genes: 1169320.3.1807_56.peg

65. cerivastatin-M23-glucuronide beta-glucuronidase
   cerivastatin-M23-glucuronide + Water -> cerivastatin-M23 + D-glucuronate  (cytosol)
   Genes: 1169320.3.1807_56.peg

66. Clonazepam Microbiota nitroreduction, periplasmatic
   Clonazepam [periplasm] + 3 proton [cytosol] + 3 Nicotinamide adenine dinucleotide phosphate - reduced [cytosol] <-> 7-Aminoclonazepam [periplasm] + 2 Water [cytosol] + 3 Nicotinamide adenine dinucleotide phosphate [cytosol]

67. Deaminated Amiodarone Glucuronide (M14) beta-glucuronidase
   Deaminated Amiodarone Glucuronide (M14) + Water -> Deaminated Amiodarone (M5) + D-glucuronate  (cytosol)
   Genes: 1169320.3.1807_56.peg

68. Diclofenac Acyl Glucuronide beta-glucuronidase
   Diclofenac Acyl Glucuronide + Water -> Diclofenac + D-glucuronate + proton  (cytosol)
   Genes: 1169320.3.1807_56.peg

69. Di-N-Desethylamiodarone Glucuronide Conjugate (DDEA_Glc) beta-glucuronidase
   Di-N-Desethylamiodarone Glucuronide Conjugate (DDEA_Glc) + Water -> Di-N-Desethylamiodarone (DDEA) + D-glucuronate  (cytosol)
   Genes: 1169320.3.1807_56.peg

70. Desmethylastemozole Glucuronide beta-glucuronidase
   Desmethylastemozole Glucuronide + Water -> Desmethylastemizole + D-glucuronate  (cytosol)
   Genes: 1169320.3.1807_56.peg

71. Digoxin 16-Glucuronide beta-glucuronidase
   Digoxin 16-Glucuronide + Water -> Digoxin + D-glucuronate + proton  (cytosol)
   Genes: 1169320.3.1807_56.peg

72. Deleobuvir Glucuronide beta-glucuronidase
   Deleobuvir Glucuronide + Water -> Deleobuvir + D-glucuronate + 2 proton  (cytosol)
   Genes: 1169320.3.1807_56.peg

73. Donepezil Metabolite M11 beta-glucuronidase
   Donepezil Metabolite M11 + Water -> 6-O-Desmethyldonepezil + D-glucuronate  (cytosol)
   Genes: 1169320.3.1807_56.peg

74. Donepezil Metabolite M12 beta-glucuronidase
   Donepezil Metabolite M12 + Water -> 5-O-Desmethyl Donepezil + D-glucuronate  (cytosol)
   Genes: 1169320.3.1807_56.peg

75. Donepezil Metabolite M13 beta-glucuronidase
   Donepezil Metabolite M13 + Water -> Donepezil Metabolite M9 + D-glucuronate  (cytosol)
   Genes: 1169320.3.1807_56.peg

76. Donepezil Metabolite M14 beta-glucuronidase
   Donepezil Metabolite M14 + Water -> Donepezil Metabolite M9 + D-glucuronate  (cytosol)
   Genes: 1169320.3.1807_56.peg

77. Etravarine Dihydroxylated Glucuronide beta-glucuronidase
   Etravarine Dihydroxylated Glucuronide + Water -> Etravarine Dihydroxylated (M4, M5, M6) + D-glucuronate + proton  (cytosol)
   Genes: 1169320.3.1807_56.peg

78. Dihydroxyvoriconazole Glucuronide beta-glucuronidase
   Dihydroxyvoriconazole Glucuronide + Water -> Dihydroxyvoriconazole + D-glucuronate + proton  (cytosol)
   Genes: 1169320.3.1807_56.peg

79. Dextrorphan O-Glucuronide beta-glucuronidase
   Dextrorphan O-Glucuronide + Water -> Dextrorphan + D-glucuronate + proton  (cytosol)
   Genes: 1169320.3.1807_56.peg

80. Efavirenz Glucuronide beta-glucuronidase
   Efavirenz Glucuronide + Water -> Efavirenz + D-glucuronate + proton  (cytosol)
   Genes: 1169320.3.1807_56.peg

81. Eltrombopag Glucuronide (M2) beta-glucuronidase
   Eltrombopag Glucuronide (M2) + Water -> Eltrombopag + D-glucuronate + proton  (cytosol)
   Genes: 1169320.3.1807_56.peg

82. Eltrombopag M4 (Glucuronide Conjugate) beta-glucuronidase
   Eltrombopag M4 (Glucuronide Conjugate) + Water -> D-glucuronate + proton + Sb_Y (Intermediate Of M4)  (cytosol)
   Genes: 1169320.3.1807_56.peg

83. Estradiol-17-glucuronide beta-glucuronidase
   17beta-estradiol 3-glucosiduronic acid + Water -> Estradiol c + D-glucuronate + proton  (cytosol)
   Genes: 1169320.3.1807_56.peg

84. Estriol-16-glucuronide beta-glucuronidase
   16-Glucuronide-estriol + Water -> Estriol c + D-glucuronate + proton  (cytosol)
   Genes: 1169320.3.1807_56.peg

85. Estrone-3-glucuronide beta-glucuronidase
   estrone 3-glucosiduronic acid + Water -> Estrone cytosol + D-glucuronate + proton  (cytosol)
   Genes: 1169320.3.1807_56.peg

86. Ezetimibe Glucuronide beta-glucuronidase
   Ezetimibe Glucuronide + Water -> Ezetimibe + D-glucuronate  (cytosol)
   Genes: 1169320.3.1807_56.peg

87. Cytosine Deaminase (5-Fluorocytosine)
   5-Fluorocytosine + Water + proton -> 5-Fluorouracil + Ammonium  (cytosol)
   Genes: 1169320.3.774.peg

88. Cytosine Deaminase (5-Fluorocytosine), periplasmatic
   5-Fluorocytosine + Water + proton -> 5-Fluorouracil + Ammonium  (periplasm)

89. fluvstatin-glucuronide beta-glucuronidase
   fluvstatin-glucuronide + Water -> fluvastatin + D-glucuronate  (cytosol)
   Genes: 1169320.3.1807_56.peg

90. des-isopropyl-dihydro-fluvastatin-tetranor-glucuronide beta-glucuronidase
   des-isopropyl-dihydro-fluvastatin-tetranor-glucuronide + Water -> des-isopropyl-dihydro-fluvastatin-tetranor + D-glucuronate  (cytosol)
   Genes: 1169320.3.1807_56.peg

91. Galantamine Glucuronide beta-glucuronidase
   Galantamine Glucuronide + Water -> D-glucuronate + Galantamine  (cytosol)
   Genes: 1169320.3.1807_56.peg

92. Gemfibrozil 1-O-Beta-Glucuronide beta-glucuronidase
   Gemfibrozil 1-O-Beta-Glucuronide + Water -> D-glucuronate + Gemfibrozil + proton  (cytosol)
   Genes: 1169320.3.1807_56.peg

93. M3 Glucuronide beta-glucuronidase
   M3 Glucuronide + Water -> D-glucuronate + Gemfibrozil M3 (Benzoic Acid Metabolite) + proton  (cytosol)
   Genes: 1169320.3.1807_56.peg

94. M2 Glucuronide beta-glucuronidase
   M2 Glucuronide + Water -> D-glucuronate + Gemfibrozil M2 (Benzyl Alcohol Metabolite) + proton  (cytosol)
   Genes: 1169320.3.1807_56.peg

95. M1 Glucuronide beta-glucuronidase
   M1 Glucuronide + Water -> D-glucuronate + Gemfibrozil M1 (4-Ring Hydroxylated Metabolite) + proton  (cytosol)
   Genes: 1169320.3.1807_56.peg

96. glucuronide-thiomethyl-acetaminophen conjugate beta-glucuronidase
   glucuronide-thiomethyl-acetaminophen conjugate + Water -> D-glucuronate + thiomethyl-conjugate-acetaminophen  (cytosol)
   Genes: 1169320.3.1807_56.peg

97. H+/K+ Gastric/Non-Gastric P-ATPase And ABC ATPase, periplasmatic, EC 3.6.3.10, 3.6.3.12
   ATP [cytosol] + Water [cytosol] + potassium [periplasm] -> ADP [cytosol] + proton [periplasm] + potassium [cytosol] + hydrogenphosphate [cytosol]

98. Hesperetin 3 7-Diglucuronide beta-glucuronidase
   Water + Hesperetin 3,7-Diglucuronide -> D-glucuronate + Hesperetin 7-O-Glucuronide (Aglycone Of Hesperidin)  (cytosol)
   Genes: 1169320.3.1807_56.peg

99. Hesperetin 7-O-Glucuronide (Aglycone Of Hesperidin) beta-glucuronidase
   Water + Hesperetin 7-O-Glucuronide (Aglycone Of Hesperidin) -> D-glucuronate + Hesperetin  (cytosol)
   Genes: 1169320.3.1807_56.peg

100. Hesperetin 3 7-Diglucuronide beta-glucuronidase
   Water + Hesperetin 3,7-Diglucuronide -> D-glucuronate + Hesperetin 3-O-Glucuronide (Aglycone Of Hesperidin)  (cytosol)
   Genes: 1169320.3.1807_56.peg

101. Hesperetin 3-O-Glucuronide (Aglycone Of Hesperidin) beta-glucuronidase
   Water + Hesperetin 3-O-Glucuronide (Aglycone Of Hesperidin) -> D-glucuronate + Hesperetin  (cytosol)
   Genes: 1169320.3.1807_56.peg

102. Hesperetin 3-O-Glucuronide 7-Sulfate beta-glucuronidase
   Water + Hesperetin 3-O-Glucuronide 7-Sulfate -> D-glucuronate + proton + Hesperetin 7-O-Sulfate  (cytosol)
   Genes: 1169320.3.1807_56.peg

103. Hesperetin 7-O-Glucuronide 3-Sulfate beta-glucuronidase
   Water + Hesperetin 7-O-Glucuronide 3-Sulfate -> D-glucuronate + proton + Hesperetin 3-O-Sulfate  (cytosol)
   Genes: 1169320.3.1807_56.peg

104. ibuprofen acyl glucuronide beta-glucuronidase
   Water + ibuprofen acyl glucuronide -> D-glucuronate + proton + ibuprofen-S  (cytosol)
   Genes: 1169320.3.1807_56.peg

105. Indomethacin Glucuronide beta-glucuronidase
   Water + Indomethacin Glucuronide -> D-glucuronate + proton + Indomethacin  (cytosol)
   Genes: 1169320.3.1807_56.peg

106. Indanyl Glucuronide M1 beta-glucuronidase
   Water + Indanyl Glucuronide M1 -> D-glucuronate + proton + Indinavir  (cytosol)
   Genes: 1169320.3.1807_56.peg

107. 5-aminosalicylic acid acetylation
   Acetyl-CoA + Isoniazid <-> N-Acetylisoniazid + Coenzyme A  (cytosol)
   Genes: 1169320.3.1598_48.peg

108. Isosorbide 5-Mononitrate 2-Beta-D-Glucuronide beta-glucuronidase
   Water + Isosorbide 5-Mononitrate 2-Beta-D-Glucuronide -> D-glucuronate + Isosorbide 5-Mononitrate  (cytosol)
   Genes: 1169320.3.1807_56.peg

109. Ketoprofen Glucuronide beta-glucuronidase
   Water + Ketoprofen Glucuronide -> D-glucuronate + proton + Ketoprofen (2-(3-Benzoylphenyl)Propionic Acid)  (cytosol)
   Genes: 1169320.3.1807_56.peg

110. Losartan-N1-glucuronide beta-glucuronidase
   Water + Losartan-N1-glucuronide -> D-glucuronate + proton + Losartan  (cytosol)
   Genes: 1169320.3.1807_56.peg

111. Losartan-M4 (glucuronide derivative) beta-glucuronidase
   Water + Losartan-M4 (glucuronide derivative) -> D-glucuronate + proton + Losartan-E3174/ losartan-M6  (cytosol)
   Genes: 1169320.3.1807_56.peg

112. Losartan-N2-glucuronide / Losartan-M7 beta-glucuronidase
   Water + Losartan-N2-glucuronide / Losartan-M7 -> D-glucuronate + proton + Losartan  (cytosol)
   Genes: 1169320.3.1807_56.peg

113. Midazolam-glucuronide beta-glucuronidase
   Water + Midazolam-Glucuronide -> D-glucuronate + proton + Midazolam  (cytosol)
   Genes: 1169320.3.1807_56.peg

114. Midazolam Glucuronide beta-glucuronidase
   Water + Midazolam Glucuronide -> D-glucuronate + Midazolam  (cytosol)
   Genes: 1169320.3.1807_56.peg

115. Misonidazole Glucuronide beta-glucuronidase
   Water + Misonidazole Glucuronide -> D-glucuronate + Misonidazole  (cytosol)
   Genes: 1169320.3.1807_56.peg

116. Morphine 3-Glucuronide beta-glucuronidase
   Water + Morphine 3-Glucuronide -> D-glucuronate + proton + Morphine  (cytosol)
   Genes: 1169320.3.1807_56.peg

117. Morphine 6-Glucuronide beta-glucuronidase
   Water + Morphine 6-Glucuronide -> D-glucuronate + proton + Morphine  (cytosol)
   Genes: 1169320.3.1807_56.peg

118. Metronidazole Beta-D-Glucuronide beta-glucuronidase
   Water + Metronidazole Beta-D-Glucuronide -> D-glucuronate + Metronidazole  (cytosol)
   Genes: 1169320.3.1807_56.peg

119. Nisoldipine (M5) Glucuronide beta-glucuronidase
   Water + Nisoldipine (M5) Glucuronide -> D-glucuronate + proton + Nisoldipine (M5)  (cytosol)
   Genes: 1169320.3.1807_56.peg

120. Norverapamil Glucuronide beta-glucuronidase
   Water + proton + Norverapamil Glucuronide -> D-glucuronate + Norverapamil  (cytosol)
   Genes: 1169320.3.1807_56.peg

121. beta-glucuronidase reaction product export Norverapamil, periplasmatic
   Norverapamil [cytosol] -> Norverapamil [periplasm]

122. Nitrazepam Microbiota nitroreduction, periplasmatic
   3 proton [periplasm] + 3 Nicotinamide adenine dinucleotide phosphate - reduced [cytosol] + Nitrazepam, Benzalin, Neozepam [periplasm] <-> 7-Amino Nitrozepam [periplasm] + 2 Water [periplasm] + 3 Nicotinamide adenine dinucleotide phosphate [cytosol]

123. N-Hydroxylated Phenacetin Glucuronide beta-glucuronidase
   N-Hydroxylated Phenacetin Glucuronide + Water -> N-Hydroxylated Phenacetin + D-glucuronate  (cytosol)
   Genes: 1169320.3.1807_56.peg

124. O-Desmethylepigalantamine Glucuronide beta-glucuronidase
   Water + O-Desmethylepigalantamine Glucuronide -> D-glucuronate + O-Desmethylepigalantamine  (cytosol)
   Genes: 1169320.3.1807_56.peg

125. O-Desmethylgalantamine Glucuronide beta-glucuronidase
   Water + O-Desmethylgalantamine Glucuronide -> D-glucuronate + O-Desmethylgalantamine  (cytosol)
   Genes: 1169320.3.1807_56.peg

126. Etravarine Monohydroxylated Glucuronide (M7) beta-glucuronidase
   Water + Etravarine Monohydroxylated Glucuronide (M7) -> D-glucuronate + proton + Etravarine Monohydroxylated (M1, M2, M3)  (cytosol)
   Genes: 1169320.3.1807_56.peg

127. Phenobarbital O-Glucuronide beta-glucuronidase
   Water + Phenobarbital O-Glucuronide -> D-glucuronate + P-Hydroxyphenobarbital  (cytosol)
   Genes: 1169320.3.1807_56.peg

128. 3-(3-Hydroxyphenyl)Propionate Glucuronide beta-glucuronidase
   Water + 3-(3-Hydroxyphenyl)Propionate Glucuronide -> D-glucuronate + p-hydroxyphenylpropionic acid  (cytosol)
   Genes: 1169320.3.1807_56.peg

129. Phenacetin Glucuronide beta-glucuronidase
   Water + Phenacetin Glucuronide -> N-Hydroxylated Phenacetin + D-glucuronate  (cytosol)
   Genes: 1169320.3.1807_56.peg

130. Probenecid Acyl Beta-D-Glucuronide beta-glucuronidase
   Water + Probenecid Acyl Beta-D-Glucuronide -> D-glucuronate + proton + Probenecid  (cytosol)
   Genes: 1169320.3.1807_56.peg

131. Prontosil Glucuronide beta-glucuronidase
   Water + Prontosil Glucuronide -> D-glucuronate + Prontosil  (cytosol)
   Genes: 1169320.3.1807_56.peg

132. Propranolol Glucuronide beta-glucuronidase
   Water + Propranolol Glucuronide -> D-glucuronate + Propranolol  (cytosol)
   Genes: 1169320.3.1807_56.peg

133. Paroxetine Mii Glucuronide beta-glucuronidase
   Water + Paroxetine Mii Glucuronide -> D-glucuronate + proton + Paroxetine Mii  (cytosol)
   Genes: 1169320.3.1807_56.peg

134. Paroxetine Mi Glucuronide beta-glucuronidase
   Water + Paroxetine Mi Glucuronide -> D-glucuronate + proton + Paroxetine Mi  (cytosol)
   Genes: 1169320.3.1807_56.peg

135. pitavastatin-glucuronide beta-glucuronidase
   2 Water + pitavastatin-glucuronide -> 2 D-glucuronate + 2 proton + pitavastatin  (cytosol)
   Genes: 1169320.3.1807_56.peg

136. pravastatin glucuronide beta-glucuronidase
   Water + pravastatin glucuronide -> D-glucuronate + pravastatin  (cytosol)
   Genes: 1169320.3.1807_56.peg

137. Lactam N-Glucuronide Of R406 beta-glucuronidase
   Water + Lactam N-Glucuronide Of R406 -> D-glucuronate + proton + R406  (cytosol)
   Genes: 1169320.3.1807_56.peg

138. Glucuronide R529 beta-glucuronidase
   Water + Glucuronide R529 -> D-glucuronate + proton + R529  (cytosol)
   Genes: 1169320.3.1807_56.peg

139. Regorafenib-glucuronide beta-glucuronidase
   Water + regorafenib-N-ß-glucuronide -> D-glucuronate + proton + Regorafenib  (cytosol)
   Genes: 1169320.3.1807_56.peg

140. Repaglinide Acyl-Beta-D-Glucuronide beta-glucuronidase
   Water + Repaglinide Acyl-Beta-D-Glucuronide -> D-glucuronate + proton + Repaglinide  (cytosol)
   Genes: 1169320.3.1807_56.peg

141. SKF 104557 Carbamyl Glucuronide beta-glucuronidase
   Water + SKF 104557 Carbamyl Glucuronide -> Carbon dioxide + D-glucuronate + proton + SKF 104557 (N-Despropyl Ropinirole)  (cytosol)
   Genes: 1169320.3.1807_56.peg

142. SKF 96990 Glucuronide beta-glucuronidase
   Water + SKF 96990 Glucuronide -> D-glucuronate + SKF 96990  (cytosol)
   Genes: 1169320.3.1807_56.peg

143. SKF 89124 Glucuronide beta-glucuronidase
   Water + SKF 89124 Glucuronide -> D-glucuronate + Hydroxy Ropinirole  (cytosol)
   Genes: 1169320.3.1807_56.peg

144. rosuvastatin-glucuronide beta-glucuronidase
   2 Water + rosuvastatin-glucuronide -> 2 D-glucuronate + 2 proton + rosuvastatin  (cytosol)
   Genes: 1169320.3.1807_56.peg

145. R-6-Hydroxywarfarin Glucuronate beta-glucuronidase
   R-6-Hydroxywarfarin Glucuronate + Water -> R-6-Hydroxywarfarin + D-glucuronate + 2 proton  (cytosol)
   Genes: 1169320.3.1807_56.peg

146. R-7-Hydroxy Warfarin Glucuronate beta-glucuronidase
   R-7-Hydroxy Warfarin Glucuronate + Water -> R-7-Hydroxywarfarin + D-glucuronate + 2 proton  (cytosol)
   Genes: 1169320.3.1807_56.peg

147. R-8-Hydroxywarfarin Glucuronate beta-glucuronidase
   R-8-Hydroxywarfarin Glucuronate + Water -> R-8-Hydroxywarfarin + D-glucuronate + 2 proton  (cytosol)
   Genes: 1169320.3.1807_56.peg

148. SCH 488128 beta-glucuronidase
   Water + SCH 488128 -> Ezetimibe + D-glucuronate  (cytosol)
   Genes: 1169320.3.1807_56.peg

149. SCH 57871 Glucuronide beta-glucuronidase
   Water + SCH 57871 Glucuronide -> D-glucuronate + SCH 57871  (cytosol)
   Genes: 1169320.3.1807_56.peg

150. Selenate reductase (2-demethylmenaquinone), periplasmatic
   2-Demethylmenaquinol 8 [cytosol] + selenate [periplasm] -> 2-Demethylmenaquinone 8 [cytosol] + Water [periplasm] + selenite [periplasm]

151. Selenate reductase (Menaquinol), periplasmatic
   Menaquinol 8 [cytosol] + selenate [periplasm] -> Water [periplasm] + Menaquinone 8 [cytosol] + selenite [periplasm]

152. Nw 1689 Acyl Glucuronide beta-glucuronidase
   Water + Nw 1689 Acyl Glucuronide -> D-glucuronate + proton + Nw 1689 (N-Dealkylated Safinamide)  (cytosol)
   Genes: 1169320.3.1807_56.peg

153. Sulfathiazole Glucuronide beta-glucuronidase
   Water + Sulfathiazole Glucuronide -> D-glucuronate + Sulfathiazole  (cytosol)
   Genes: 1169320.3.1807_56.peg

154. simvastatin-acyl-glucuronide beta-glucuronidase
   Water + simvastatin-acyl-glucuronide -> D-glucuronate + proton + simvastatin dihydroxy acid form  (cytosol)
   Genes: 1169320.3.1807_56.peg

155. 2-Sulfamoylacetylphenol Glucuronide beta-glucuronidase
   Water + 2-Sulfamoylacetylphenol Glucuronide -> D-glucuronate + proton + 2-Sulfamoylacetylphenol  (cytosol)
   Genes: 1169320.3.1807_56.peg

156. SN38 glucuronide beta-glucuronidase
   Water + SN38 glucuronide -> D-glucuronate + proton + SN-38  (cytosol)
   Genes: 1169320.3.1807_56.peg

157. Sulfinpyrazone Glucuronide beta-glucuronidase
   Water + Sulfinpyrazone Glucuronide -> D-glucuronate + Sulfinpyrazone  (cytosol)
   Genes: 1169320.3.1807_56.peg

158. Sulfinpyrazone Sulfone Glucuronide beta-glucuronidase
   Water + Sulfinpyrazone Sulfone Glucuronide -> D-glucuronate + Sulfinpyrazone Sulfone  (cytosol)
   Genes: 1169320.3.1807_56.peg

159. Sitagliptin M3 (Ether Glucuronide Conjugate Of A Hydroxylated Derivative) beta-glucuronidase
   Water + Sitagliptin M3 (Ether Glucuronide Conjugate Of A Hydroxylated Derivative) -> D-glucuronate + Sitagliptin  (cytosol)
   Genes: 1169320.3.1807_56.peg

160. Sitagliptin M4 (N-Carbomyl Glucuronide Conjugate) beta-glucuronidase
   Water + proton + Sitagliptin M4 (N-Carbomyl Glucuronide Conjugate) -> Carbon dioxide + D-glucuronate + Sitagliptin  (cytosol)
   Genes: 1169320.3.1807_56.peg

161. S-4-Hydroxywarfarin Glucuronate beta-glucuronidase
   S-4-Hydroxywarfarin Glucuronate + Water -> S-4-Hydroxywarfarin + D-glucuronate + 2 proton  (cytosol)
   Genes: 1169320.3.1807_56.peg

162. S-6-Hydroxywarfarin Glucuronate beta-glucuronidase
   S-6-Hydroxywarfarin Glucuronate + Water -> S-6-Hydroxywarfarin + D-glucuronate + 2 proton  (cytosol)
   Genes: 1169320.3.1807_56.peg

163. N-(2-Methyl-3-Chlorophenyl)-Anthranilic Acid beta-glucuronidase
   Water + N-(2-Methyl-3-Chlorophenyl)-Anthranilic Acid -> D-glucuronate + proton + Tolfenamic Acid  (cytosol)
   Genes: 1169320.3.1807_56.peg

164. Troglitazone Glucuronide beta-glucuronidase
   Water + Troglitazone Glucuronide -> D-glucuronate + Troglitazone  (cytosol)
   Genes: 1169320.3.1807_56.peg

165. NAD(P) transhydrogenase, periplasmatic, EC 1.6.1.1
   2 proton [periplasm] + Nicotinamide adenine dinucleotide - reduced [cytosol] + Nicotinamide adenine dinucleotide phosphate [cytosol] -> 2 proton [cytosol] + Nicotinamide adenine dinucleotide [cytosol] + Nicotinamide adenine dinucleotide phosphate - reduced [cytosol]

166. N-(2-Hydroxymethyl-3-Chlorophenyl)-Anthranilic Acid beta-glucuronidase
   Water + N-(2-Hydroxymethyl-3-Chlorophenyl)-Anthranilic Acid -> D-glucuronate + proton + Tolfenamic Acid 2  (cytosol)
   Genes: 1169320.3.1807_56.peg

167. N-(2-Hydroxymethyl-3-Chloro-4-Hydroxyphenyl)-Anthranilic Acid beta-glucuronidase
   Water + N-(2-Hydroxymethyl-3-Chloro-4-Hydroxyphenyl)-Anthranilic Acid -> D-glucuronate + proton + Tolfenamic Acid 2A  (cytosol)
   Genes: 1169320.3.1807_56.peg

168. N-(2-Formyl-3-Chlorophenyl) Anthranilic Acid beta-glucuronidase
   Water + N-(2-Formyl-3-Chlorophenyl) Anthranilic Acid -> D-glucuronate + proton + Tolfenamic Acid 3  (cytosol)
   Genes: 1169320.3.1807_56.peg

169. Tolfenamic Acid M4A beta-glucuronidase
   Water + Tolfenamic Acid M4A -> D-glucuronate + proton + Tolfenamic Acid 1A  (cytosol)
   Genes: 1169320.3.1807_56.peg

170. N-(2-Methyl-3- Chloro-4-Hydroxyphenyl)-Anthranilic Acid beta-glucuronidase
   Water + N-(2-Methyl-3- Chloro-4-Hydroxyphenyl)-Anthranilic Acid -> D-glucuronate + proton + Tolfenamic Acid 1A  (cytosol)
   Genes: 1169320.3.1807_56.peg

171. Tolfenamic Acid M5A beta-glucuronidase
   Water + Tolfenamic Acid M5A -> D-glucuronate + Tolfenamic Acid 1B  (cytosol)
   Genes: 1169320.3.1807_56.peg

172. Tolfenamic Acid M5B beta-glucuronidase
   Water + Tolfenamic Acid M5B -> D-glucuronate + N-(2-Methyl-3-Chloro-5-Hydroxyphenyl)-Anthranilic Acid  (cytosol)
   Genes: 1169320.3.1807_56.peg

173. N-(2-Methyl-3-Chloro-5-Hydroxyphenyl)-Anthranilic Acid beta-glucuronidase
   Water + N-(2-Methyl-3-Chloro-5-Hydroxyphenyl)-Anthranilic Acid -> D-glucuronate + proton + Tolfenamic Acid 1B  (cytosol)
   Genes: 1169320.3.1807_56.peg

174. N-(2-Carboxy-3-Chlorophenyl)-Anthranilic Acid beta-glucuronidase
   Water + N-(2-Carboxy-3-Chlorophenyl)-Anthranilic Acid -> D-glucuronate + proton + Tolfenamic Acid 4  (cytosol)
   Genes: 1169320.3.1807_56.peg

175. N-(2-Methyl-3-Chloro-4-Metoxyphenyl)-Anthranilic Acid beta-glucuronidase
   Water + N-(2-Methyl-3-Chloro-4-Metoxyphenyl)-Anthranilic Acid -> D-glucuronate + proton + Tolfenamic Acid 1X  (cytosol)
   Genes: 1169320.3.1807_56.peg

176. Telmisartan Glucuronide beta-glucuronidase
   Water + Telmisartan Glucuronide -> D-glucuronate + proton + Telmisartan  (cytosol)
   Genes: 1169320.3.1807_56.peg

177. Tolcapone N-Acetyl Amino Glucuronide beta-glucuronidase
   Water + Tolcapone N-Acetyl Amino Glucuronide -> D-glucuronate + Tolcapone N-Acetyl Amino Metabolite  (cytosol)
   Genes: 1169320.3.1807_56.peg

178. Tolcapone Amine Glucuronide beta-glucuronidase
   Water + Tolcapone Amine Glucuronide -> D-glucuronate + Tolcapone Amine Derivative  (cytosol)
   Genes: 1169320.3.1807_56.peg

179. Tolcapone 3-Beta-D-Glucuronide beta-glucuronidase
   Water + Tolcapone 3-Beta-D-Glucuronide -> D-glucuronate + Tolcapone  (cytosol)
   Genes: 1169320.3.1807_56.peg

180. Tempol 1-O-Glucuronide And 4-O-Glucoside beta-glucuronidase
   Water + Tempol 1-O-Glucuronide And 4-O-Glucoside -> D-glucuronate + proton + Tempol 4-O-Glucoside  (cytosol)
   Genes: 1169320.3.1807_56.peg

181. Tempol 4-O-Glucuronide beta-glucuronidase
   Water + Tempol 4-O-Glucuronide -> D-glucuronate + proton + Tempol Hydroxylamine  (cytosol)
   Genes: 1169320.3.1807_56.peg

182. thiomethyl-sulphoxide-acetaminophen-glucuronide beta-glucuronidase
   Water + thiomethyl-sulphoxide-acetaminophen-glucuronide -> D-glucuronate + thiomethyl-sulphoxide-conjugate-acetaminophen  (cytosol)
   Genes: 1169320.3.1807_56.peg

183. Eltrombopag M3 (Glucuronide Conjugate) beta-glucuronidase
   2 S-Adenosyl-L-homocysteine + Eltrombopag M3 (Glucuronide Conjugate) + 4 proton + 2 Nicotinamide adenine dinucleotide - reduced -> 2 S-Adenosyl-L-methionine + D-glucuronate + 2 Nicotinamide adenine dinucleotide + Sb-611855 (Intermediate Of M3)  (cytosol)
   Genes: 1169320.3.1807_56.peg

184. glucuronide-conjugate of 3-methoxy-acetaminophen beta-glucuronidase
   S-Adenosyl-L-methionine + glucuronide-conjugate of 3-methoxy-acetaminophen + Water -> 3-methoxy-acetaminophen + S-Adenosyl-L-homocysteine + D-glucuronate + proton  (cytosol)
   Genes: 1169320.3.1807_56.peg

Subsystem: Drug metabolism